One subsystem of 2702.166 (emmamglass/Gardnerella_Pangenome), a genome-scale metabolic model of Gardnerella vaginalis: 12 reactions and 13 genes.
The model file names no subsystems; reactions are grouped by the subsystem or pathway that their identifiers have in BiGG, VMH, KEGG or MetaCyc, so a group may be only a fragment of its pathway.
Gene identifiers with a prefix, such as fpra:CG447_11875, appear to be sequence matches in KEGG and can belong to other species.

reaction | equation | compartment | EC | gene rule | PMID
adenosylcobyric acid synthase (glutamine-hydrolysing) | 4 L-Glutamine + Adenosyl cobyrinate diamide + 4 H2O + 4 ATP <-> Adenosylcobyric acid + 4 ADP + 4 L-Glutamate + 4 Phosphate + 4 H+ | cytosol | 6.3.5.10 | fpra:CG447_11875 | -
Glutamate--Trna Ligase | tRNA-Glu + ATP + L-Glutamate <-> L-Glutamyl-tRNA-Glu + PPi + AMP + H+ | cytosol | 6.1.1.17, 6.1.1.24 | gvh:HMPREF9231_0209 or bast:BAST_1520 | -
Anaerobic Cobalt Chelatase | Co2+ + Sirohydrochlorin <-> Cobalt-precorrin 2 + 2 H+ | cytosol | 4.99.1.3 | kal:KALB_1452 | -
Coproporphyrinogen-Iii:S-Adenosyl-L-Methionine Oxidoreductase(Decarboxylating) | CoproporphyrinogenIII + 2 S-Adenosyl-L-methionine <-> ProtoporphyrinogenIX + 2 5'-Deoxyadenosine + 2 CO2 + 2 L-Methionine | cytosol | 1.3.98.3, 1.3.99.22 | dfo:Dform_00671 | -
(S)-4-Amino-5-oxopentanoate 4,5-aminomutase | L-Glutamate1-semialdehyde <-> 5-Aminolevulinate | cytosol | 5.4.3.8 | ckp:ckrop_1905 | -
S-Adenosyl-L-Methionine:Cobalt-Precorrin-5B (C1)-Methyltransferase | Cobalt-precorrin 5B + S-Adenosyl-L-methionine <-> Cobalt-precorrin 6 + S-Adenosyl-homocysteine + H+ | cytosol | 2.1.1.195 | fpra:CG447_11805 or pth:PTH_0951 | -
Magnesium-protoporphyrin IX chelatase | Mg + Protoporphyrin + H2O + ATP <-> Mg-protoporphyrin IX + ADP + Phosphate + 3 H+ | cytosol | 6.6.1.1 | mka:MK0192 or ssan:NX02_18490 | -
rxn11665 | Mg-Protoporphyrin IX 13-monomethyl ester + H2O + A <-> 13(1)-Hydroxy-Mg-protoporphyrin IX 13-monomethyl ester + AH2 | cytosol | - | cyj:Cyan7822_3999 | -
rxn11666 | 13(1)-Hydroxy-Mg-protoporphyrin IX 13-monomethyl ester + A <-> 13(1)-Oxo-Mg-protoporphyrin IX 13-monomethyl ester + AH2 | cytosol | - | cyj:Cyan7822_3999 | -
rxn11667 | 13(1)-Oxo-Mg-protoporphyrin IX 13-monomethyl ester + A <-> Divinylprotochlorophyllide + AH2 | cytosol | - | cyj:Cyan7822_3999 | -
CobT | Dimethylbenzimidazole + Nicotinate ribonucleotide <-> H+ + Niacin + alpha-Ribazole 5'-phosphate | cytosol | 2.4.2.21 | bpsa:BBU_1201 | -
alpha-ribazole 5-phosphate phosphatase | alpha-Ribazole 5'-phosphate + H2O -> alpha-Ribazole + Phosphate | cytosol | 3.1.3.73 | srt:Srot_0625 | -

Genes: fpra:CG447_11875, kal:KALB_1452, dfo:Dform_00671, ckp:ckrop_1905, srt:Srot_0625, fpra:CG447_11805, pth:PTH_0951, gvh:HMPREF9231_0209, bast:BAST_1520, mka:MK0192, ssan:NX02_18490, cyj:Cyan7822_3999, bpsa:BBU_1201

Subsystem: Porphyrin and chlorophyll metabolism